GCA_003269275.1 (dienerlab/2026_strain_course): urea cycle
Organism: an organism or community that the file does not name
5 reactions and 5 genes.

- H2O + CO2 + NH3 + 2 ATP -> Phosphate + 3 H+ + 2 ADP + Carbamoylphosphate in the cytosol. Carbon-dioxide:ammonia ligase (ADP-forming,carbamate-phosphorylating) (EC 6.3.4.16), encoded by QLTS01000004_1_69. KEGG R00149; MetaNetX MNXR96884.
- Carbamoylphosphate + Ornithine -> Phosphate + H+ + Citrulline in the cytosol. Carbamoyl-phosphate:L-ornithine carbamoyltransferase (EC 2.1.3.3), encoded by QLTS01000006_1_75. KEGG R01398; MetaNetX MNXR102137.
- ATP + L-Aspartate + Citrulline -> PPi + 2 H+ + AMP + L-Argininosuccinate in the cytosol. L-Citrulline:L-aspartate ligase (AMP-forming) (EC 6.3.4.5), encoded by QLTS01000006_1_76. MetaNetX MNXR95949.
- L-Argininosuccinate <-> Fumarate + L-Arginine in the cytosol. 2-(Nomega-L-arginino)succinate arginine-lyase (fumarate-forming) (EC 4.3.2.1), encoded by QLTS01000006_1_77. MetaNetX MNXR95948.
- NH3 + 2 ATP + H2CO3 -> Phosphate + 2 H+ + 2 ADP + Carbamoylphosphate in the cytosol. rxn07456 (EC 6.3.5.5), encoded by QLTS01000004_1_68 and QLTS01000004_1_69. KEGG R07641; MetaNetX MNXR96486.

Genes: QLTS01000004_1_69, QLTS01000006_1_77, QLTS01000006_1_75, QLTS01000006_1_76, QLTS01000004_1_68